One subsystem of iSyp821 (desmondlun/MOST), a genome-scale metabolic model of an organism or community that the file does not name: 4 reactions and 2 genes.

1. Cyanophycin monomer synthesis
   L-Arginine + L-Aspartate + ATP -> ADP + L-arginine-L-aspartate monomer of cyanophycin + Phosphate  (cytosol)
   Genes: A2405

2. Cyanophycin synthase (L-aspartate adding)
   L-arginine-L-aspartate monomer of cyanophycin + L-Aspartate + ATP -> arg_asp_L__asp_L + ADP + Phosphate  (cytosol)
   Genes: A2405

3. Cyanophycin synthase (L-arginine adding)
   arg_asp_L__asp_L + L-Arginine + ATP -> L-arginine-L-aspartate dimer of cyanophycin + ADP + H+ + Phosphate  (cytosol)
   Genes: A2405

4. Cyanophycinase
   L-arginine-L-aspartate dimer of cyanophycin + H2O -> 2 L-arginine-L-aspartate monomer of cyanophycin  (cytosol)
   Genes: A2406

Genes: A2406, A2405

Subsystem: Cyanophycin Metabolism